Pathway: Carbon fixation pathways in prokaryotes - Paenarthrobacter sp. R1
KEGG pathway phrz00720
Organism: Paenarthrobacter sp. R1 (Prokaryotes > Bacteria > Actinomycetota > Paenarthrobacter)
The steps and any description are KEGG's general ones. This genome's genes are matched to them by orthology.
Only part of this genome's gene assignments is listed here.
Class: Metabolism > Energy metabolism

[Reductive citrate cycle (Arnon-Buchanan cycle) (module M00173, partly present)]
1. Acetyl-CoA => Pyruvate. Reaction R01196 or R10866.
2. Pyruvate => Phosphoenolpyruvate. ATP + Pyruvate + H2O <=> AMP + Phosphoenolpyruvate + Orthophosphate (R00199, EC 2.7.9.2). Catalysed by pyruvate, water dikinase: ppsA (QN084_20980), ppsA (QN084_21520).
3. Phosphoenolpyruvate => Oxaloacetate. Orthophosphate + Oxaloacetate <=> H2O + Phosphoenolpyruvate + CO2 (R00345, EC 4.1.1.31). Catalysed by phosphoenolpyruvate carboxylase: ppc (QN084_15015).
* Alternative to steps 2-3: Pyruvate => Oxaloacetate. ATP + Pyruvate + HCO3- <=> ADP + Orthophosphate + Oxaloacetate (R00344, EC 6.4.1.1). Catalysed by pyruvate carboxylase: QN084_19610.
4. Oxaloacetate => (S)-Malate. Reaction R00342.
5. (S)-Malate <=> Fumarate. (S)-Malate <=> Fumarate + H2O (R01082, EC 4.2.1.2). Catalysed by fumarate hydratase, class II: QN084_17890.
6. Fumarate <=> Succinate. Quinone + Succinate <=> Hydroquinone + Fumarate (R02164, EC 1.3.5.1). Catalysed by succinate dehydrogenase flavoprotein subunit: sdhA (QN084_17635), QN084_20830; succinate dehydrogenase iron-sulfur subunit: QN084_17630; succinate dehydrogenase cytochrome b subunit: sdhC (QN084_17645).
7. Succinate => Succinyl-CoA. ATP + Succinate + CoA <=> ADP + Orthophosphate + Succinyl-CoA (R00405, EC 6.2.1.5). Catalysed by succinyl-CoA synthetase alpha subunit: sucD (QN084_16780); succinyl-CoA synthetase beta subunit: sucC (QN084_16775).
8. Succinyl-CoA => 2-Oxoglutarate. Reaction R01197.
9. 2-Oxoglutarate => Isocitrate. Isocitrate + NADP+ <=> 2-Oxoglutarate + CO2 + NADPH + H+ (R00267, EC 1.1.1.42). Catalysed by isocitrate dehydrogenase: QN084_17455.
10. Isocitrate => cis-Aconitate. Isocitrate <=> cis-Aconitate + H2O (R01900, EC 4.2.1.3). Catalysed by aconitate hydratase A / 2-methylisocitrate dehydratase: acnA (QN084_20065).
11. cis-Aconitate => Citrate. Citrate <=> cis-Aconitate + H2O (R01325, EC 4.2.1.3). Catalysed by aconitate hydratase A / 2-methylisocitrate dehydratase: acnA.
12. Citrate => (3S)-Citryl-CoA. Reaction R01322.
13. (3S)-Citryl-CoA => Oxaloacetate + Acetyl-CoA. Reaction R00354.

[Further reactions]
* Acetyl-CoA => Malonyl-CoA. ATP + Acetyl-CoA + HCO3- <=> ADP + Orthophosphate + Malonyl-CoA (R00742, EC 6.4.1.2). Catalysed by acetyl-CoA carboxylase, biotin carboxylase subunit: QN084_17145.
* 3-Hydroxypropionyl-CoA => Propenoyl-CoA. 3-Hydroxypropionyl-CoA <=> Propenoyl-CoA + H2O (R03045, EC 4.2.1.116). Catalysed by 3-hydroxypropionyl-coenzyme A dehydratase: QN084_20780.
* Acetoacetyl-CoA => Acetyl-CoA. 2 Acetyl-CoA <=> CoA + Acetoacetyl-CoA (R00238, EC 2.3.1.9). Catalysed by acetyl-CoA C-acetyltransferase: QN084_04685, QN084_13925, QN084_17800, QN084_21975, QN084_22115.
* Formate + Tetrahydrofolate => 10-Formyltetrahydrofolate. Tetrahydrofolate + Formate + ATP <=> ADP + Orthophosphate + 10-Formyltetrahydrofolate (R00943, EC 6.3.4.3). Catalysed by formate--tetrahydrofolate ligase: QN084_04330.
* 10-Formyltetrahydrofolate => 5,10-Methenyltetrahydrofolate. 5,10-Methenyltetrahydrofolate + H2O <=> 10-Formyltetrahydrofolate + H+ (R01655, EC 3.5.4.9). Catalysed by methylenetetrahydrofolate dehydrogenase (NADP+) / methenyltetrahydrofolate cyclohydrolase: QN084_13995, QN084_17560; methenyltetrahydrofolate cyclohydrolase: QN084_14000.
* 5,10-Methenyltetrahydrofolate => 5,10-Methylenetetrahydrofolate. 5,10-Methylenetetrahydrofolate + NADP+ <=> 5,10-Methenyltetrahydrofolate + NADPH (R01220, EC 1.5.1.5). Catalysed by methylenetetrahydrofolate dehydrogenase (NADP+) / methenyltetrahydrofolate cyclohydrolase: QN084_13995, QN084_17560.
* 5,10-Methylenetetrahydrofolate => 5-Methyltetrahydrofolate. 5-Methyltetrahydrofolate + NAD+ <=> 5,10-Methylenetetrahydrofolate + NADH + H+ (R07168, EC 1.5.1.54). Catalysed by methylenetetrahydrofolate reductase (NADH): QN084_00455, QN084_09500.
* Acetyl phosphate <=> Acetate. ATP + Acetate <=> ADP + Acetyl phosphate (R00315, EC 2.7.2.1). Catalysed by acetate kinase: QN084_21135.
* Acetate => Acetyl-CoA. ATP + Acetate + CoA <=> AMP + Diphosphate + Acetyl-CoA (R00235, EC 6.2.1.1). Catalysed by acetyl-CoA synthetase: acs (QN084_06530), QN084_14095.
